fatty acid beta-oxidation III (unsaturated, odd number) in an organism or community that the file does not name
Subsystem of GCA_002925905.1 (dienerlab/2026_strain_course), a genome-scale metabolic model of an organism or community that the file does not name. It holds 5 reactions and 2 genes.

1. 3-cis-Dodecenoyl-CoA delta3-cis-delta2-trans-isomerase, EC 5.3.3.8
   (3Z)-Dodecenoyl-CoA <=> H+ + (2E)-Dodecenoyl-CoA  (cytosol)
   Genes: PRDB01000001_1_455 or PRDB01000009_1_36

2. cis,cis-3,6-Dodecadienoyl-CoA delta3-cis-delta2-trans-isomerase, EC 5.3.3.8
   cis,cis-3,6-Dodecadienoyl-CoA <=> trans,cis-Lauro-2,6-dienoyl-CoA  (cytosol)
   Genes: PRDB01000001_1_455 or PRDB01000009_1_36

3. hexadecenoyl-coa cis-trans isomerization, EC 5.3.3.8
   Hexadecenoyl-CoA => H+ + (2E)-Hexadecenoyl-CoA  (cytosol)
   Genes: PRDB01000001_1_455 or PRDB01000009_1_36

4. Octadecenoyl-coa cis-trans isomerization, EC 5.3.3.8
   Octadecenoyl-CoA => (2E)-Octadecenoyl-CoA  (cytosol)
   Genes: PRDB01000001_1_455 or PRDB01000009_1_36

5. tetradecenoyl-coa cis-trans isomerization, EC 5.3.3.8
   Tetradecenoyl-CoA => H+ + (2E)-Tetradecenoyl-CoA  (cytosol)
   Genes: PRDB01000001_1_455 or PRDB01000009_1_36